Exchange and demand reactions in Bacteroides timonensis AP1
Subsystem of 1203465.3 (emmamglass/ProbioticsAndWomensHealth), a genome-scale metabolic model of Bacteroides timonensis AP1. It holds 50 reactions.

Boundary reactions, extracellular, both ways: Adenosine; Na+; Fe2+; Mn2+; Thiamin; Co2+; Citrate; L-Methionine; L-Valine; L-Tryptophan; L-Alanine; Mg; BIOT; Citrulline; L-Tyrosine; Cl-; Deoxycytidine; D-Fructose; PAN; K+; Ca2+; L-Phenylalanine; Pyridoxol; Riboflavin; Phosphate; Thyminose; Folate; L-Leucine; Oxaloacetate; Tetrathionate; H+; Sulfite; H2O; D-mannose-6-phosphate; methymenaquinol 7; L-Arginine; L-Asparagine; L-Aspartate; L-Cysteine; L-Glutamine; L-Glutamate; Glycine; L-Histidine; L-Isoleucine; L-Lysine; L-Proline; L-Serine; L-Threonine; D-Glucose.

Boundary reactions, cytosol, leaves the system: Biomass.